Valine, leucine and isoleucine degradation in Anabaena cylindrica (strain ATCC 27899 / PCC 7122)
Subsystem of Path2Models BMID000000142405, a genome-scale metabolic model of Anabaena cylindrica (strain ATCC 27899 / PCC 7122). It holds 6 reactions and 5 genes.
The model assigns no subsystems; reactions are grouped by the KEGG pathway of their KEGG reaction, so a group may be only a fragment of its pathway. Arrows are two-way because the pipeline did not curate directions.

- 3-methyl-2-oxobutanoate + L-glutamate <-> L-valine zwitterion + 2-oxoglutarate in the intracellular. L-Valine:2-oxoglutarate aminotransferase (EC 2.6.1.42, 2.6.1.6), encoded by Anacy_1467. KEGG R01214.
- H(+) + NADH(2-) + NH4(+) + 3-methyl-2-oxobutanoate <-> L-valine zwitterion + H2O + NAD(+) in the intracellular. L-Valine:NAD+ oxidoreductase(deaminating) (EC 1.4.1.23, 1.4.1.9), encoded by Anacy_1467. KEGG R01434.
- H(+) + NADH(2-) + Enzyme N6-(lipoyl)lysine <-> dihydrolipoylprotein + NAD(+) in the intracellular. enzyme N6-(dihydrolipoyl)lysine:NAD+ oxidoreductase (EC 1.8.1.4), encoded by Anacy_3581 or Anacy_0663 or Anacy_1074 or Anacy_1419. KEGG R07618.
- dihydrolipoylprotein + 2-methylbutanoyl-CoA <-> CoA + [Dihydrolipoyllysine-residue (2-methylpropanoyl)transferase] S-(2-methylbutanoyl)dihydrolipoyllysine in the intracellular. (S)-2-methylbutanoyl-CoA:enzyme N6-(dihydrolipoyl)lysine S-(2-methylbutanoyl)transferase (EC 2.3.1.168), encoded by Anacy_3581. KEGG R03174.
- H(+) + [Dihydrolipoyllysine-residue (2-methylpropanoyl)transferase] S-(2-methylbutanoyl)dihydrolipoyllysine + Thiamine diphosphate <-> 2-Methyl-1-hydroxybutyl-TPP + Enzyme N6-(lipoyl)lysine in the intracellular. R07604 (EC 1.2.4.4), encoded by Anacy_3581. KEGG R07604.
- 2 H(+) + (S)-3-methyl-2-oxovalerate + Thiamine diphosphate <-> CO(2) + 2-Methyl-1-hydroxybutyl-TPP in the intracellular. R07603 (EC 1.2.4.4), encoded by Anacy_3581. KEGG R07603.

Genes: Anacy_3581, Anacy_0663, Anacy_1074, Anacy_1419, Anacy_1467